1437453.6 (emmamglass/ProbioticsAndWomensHealth): Drug metabolism - other enzymes
Organism: Streptomyces leeuwenhoekii
14 reactions and 20 genes.
The model file names no subsystems; reactions are grouped by the subsystem or pathway that their identifiers have in BiGG, VMH, KEGG or MetaCyc, so a group may be only a fragment of its pathway.
Identifiers like sle:sle_27680 are KEGG genes, often of other species, which seem to stand in for this genome's matching genes.

- 5-Fluorouridine + ATP <-> 5-Fluorouridine monophosphate + ADP + H+ in the cytosol. ATP:5-fluorouridine 5'-phosphotransferase (EC 2.7.1.48), encoded by sle:sle_27680 or stro:STRMOE7_03785 or brr:C1N80_08300.
- Acetylhydrazine + Acetyl-CoA -> Diacetylhydrazine + CoA in the cytosol. acetyl-CoA:acetylhydrazine N-acetyltransferase (EC 2.3.1.5), encoded by mjd:JDM601_0190 or mrh:MycrhN_1510.
- Isoniazid + Acetyl-CoA -> N-Acetylisoniazid + CoA in the cytosol. acetyl-CoA: isoniazid N-acetyltransferase (EC 2.3.1.5), encoded by mjd:JDM601_0190 or mrh:MycrhN_1510.
- 5'-Deoxy-5-fluorocytidine + H2O + H+ <-> Doxifluridine + NH3 in the cytosol. 5'-deoxy-5-fluorocytidine aminohydrolase (EC 3.5.4.5), encoded by dau:Daud_2046 or sle:sle_27850.
- 5-Fluorodihydrouracil + H2O <-> 2-Fluoro-3-ureidopropionic acid + H+ in the cytosol. 5,6-dihydro-5-fluorouracil amidohydrolase (EC 3.5.2.2), encoded by sle:sle_13610.
- 2-Fluoro-3-ureidopropionic acid + H2O + 2 H+ -> alpha-Fluoro-beta-alanine + CO2 + NH3 in the cytosol. alpha-fluoro-beta-ureidopropionic acid amidohydrolase (EC 3.5.1.6), encoded by sle:sle_13630.
- 6-Methylmercaptopurine + PRPP <-> 6-Methylthioinosine-5'-monophosphate + PPi + H+ in the cytosol. 6-Methylthiopurine 5'-Monophosphate Ribonucleotide:Diphosphate Phospho-D-Ribosyltransferase (EC 2.4.2.8), encoded by scw:TU94_14930.
- Mercaptopurine + PRPP <-> 6-Thioinosine 5'-monophosphate + PPi + H+ in the cytosol. 6-Thioinosine 5'-Monophosphate:Diphosphate Phospho-D-Ribosyltransferase (EC 2.4.2.8), encoded by scw:TU94_14930.
- 6-Thioinosine 5'-monophosphate + H2O + NAD <-> 6-Thioxanthine 5'-monophosphate + NADH + H+ in the cytosol. 6-thioinosine 5'-monophosphate:NAD+ oxidoreductase (EC 1.1.1.205), encoded by tpr:Tpau_0906 or sle:sle_29010 or ttd:A3L14_01315 or sle:sle_56410 or sle:sle_29000 or smav:CFF01_12980 or cau:Caur_0616.
- H2O + ATP + L-Glutamine + 6-Thioxanthine 5'-monophosphate <-> 6-Thioguanosine monophosphate + PPi + AMP + L-Glutamate + 3 H+ in the cytosol. 6-Thioxanthine 5'-Monophosphate:L-Glutamine Amido-Ligase (Amp-Forming) (EC 6.3.5.2), encoded by sle:sle_28890.
- Thioguanine + PRPP <-> PPi + H+ + 6-Thioguanosine monophosphate in the cytosol. 6-Thioguanosine Monophosphate:Diphosphate Phospho-D-Ribosyltransferase (EC 2.4.2.8), encoded by scw:TU94_14930.
- 5-FU + 5-Deoxyribose-1-phosphate -> Phosphate + Doxifluridine in the cytosol. 5'-deoxy-5-fluorouridine:phosphate deoxy-alpha-D-ribosyltransferase (EC 2.4.2.4), encoded by sle:sle_27840.
- deoxyribose-1-phosphate + 5-FU -> Floxuridine + Phosphate in the cytosol. 5-fluorodeoxyuridine:phosphate deoxy-alpha-D-ribosyltransferase (EC 2.4.2.4), encoded by sle:sle_27840.
- Floxuridine + ATP <-> 5-Fluorodeoxyuridine monophosphate + ADP + H+ in the cytosol. ATP:5-fluorodeoxyuridine 5'-phosphotransferase (EC 2.7.1.21), encoded by scw:TU94_24805.

Genes: scw:TU94_24805, sle:sle_13630, tpr:Tpau_0906, sle:sle_29010, ttd:A3L14_01315, sle:sle_56410, sle:sle_29000, smav:CFF01_12980, cau:Caur_0616, sle:sle_27680, stro:STRMOE7_03785, brr:C1N80_08300, mjd:JDM601_0190, mrh:MycrhN_1510, dau:Daud_2046, sle:sle_27850, sle:sle_28890, sle:sle_13610, scw:TU94_14930, sle:sle_27840